A KEGG organism pathway
Organism: Methanococcus voltae (Prokaryotes > Archaea > Methanobacteriota > Methanococcus) (part 4 of 4)
Genes are placed on KEGG's reference pathway by orthology. The organism may not use every step.

## Further reactions
  3-Methyl-2-oxobutanoic acid + Acetyl-CoA <=> alpha-Isopropylmalate. alpha-Isopropylmalate + CoA <=> Acetyl-CoA + 3-Methyl-2-oxobutanoic acid + H2O (R01213, EC 2.3.3.13). Catalysed by 2-isopropylmalate synthase: Mvol_0256.
  L-Arogenate <=> L-Phenylalanine. L-Arogenate <=> L-Phenylalanine + H2O + CO2 (R00691, EC 4.2.1.51). Catalysed by prephenate dehydratase: Mvol_1097.
  Starch <=> D-Glucose 1-phosphate. Starch + Orthophosphate <=> Amylose + D-Glucose 1-phosphate (R02111, EC 2.4.1.1). Catalysed by glycogen phosphorylase: Mvol_0263.
  D-Ribose 5-phosphate <=> 5-Phospho-alpha-D-ribose 1-diphosphate. ATP + D-Ribose 5-phosphate <=> AMP + 5-Phospho-alpha-D-ribose 1-diphosphate (R01049, EC 2.7.6.1). Catalysed by ribose-phosphate pyrophosphokinase: Mvol_1643.
  D-Ribose 5-phosphate + D-Glyceraldehyde 3-phosphate + L-Glutamine <=> Pyridoxal phosphate. D-Ribose 5-phosphate + D-Glyceraldehyde 3-phosphate + L-Glutamine <=> Pyridoxal phosphate + L-Glutamate + 3 H2O + Orthophosphate (R10089, EC 4.3.3.6). Catalysed by pyridoxal 5'-phosphate synthase pdxS subunit: Mvol_1452; pyridoxal 5'-phosphate synthase pdxT subunit: Mvol_1307.
  2-Oxoadipate <=> Glutaryl-CoA. 2-Oxoadipate + CoA + NAD+ <=> Glutaryl-CoA + CO2 + NADH + H+ (R01933, EC 1.2.1.-). Catalysed by dihydrolipoyl dehydrogenase: Mvol_0623.
  L-Glutamate <=> L-Glutamine. L-Glutamine + H2O <=> L-Glutamate + Ammonia (R00256, EC 3.5.1.2, 6.3.5.5). Catalysed by carbamoyl-phosphate synthase large subunit: Mvol_0245; carbamoyl-phosphate synthase small subunit: Mvol_1173; phosphoribosylformylglycinamidine synthase subunit PurQ / glutaminase: Mvol_0287.
  (4R)-4-Hydroxy-2-oxoglutarate <=> L-erythro-4-Hydroxyglutamate. L-erythro-4-Hydroxyglutamate + 2-Oxoglutarate <=> (4R)-4-Hydroxy-2-oxoglutarate + L-Glutamate (R05052, EC 2.6.1.1). Catalysed by aspartate aminotransferase: Mvol_0758.
  Acetate <=> Acetyl-CoA. ATP + Acetate + CoA <=> ADP + Acetyl-CoA + Orthophosphate (R00229, EC 6.2.1.13). Catalysed by acetate---CoA ligase (ADP-forming): Mvol_1194.
  Acetate <=> Acetyl adenylate. ATP + Acetate <=> Diphosphate + Acetyl adenylate (R00316, EC 6.2.1.1). Catalysed by acetyl-CoA synthetase: Mvol_0721.
  Acetyl adenylate <=> Acetyl-CoA. Acetyl adenylate + CoA <=> AMP + Acetyl-CoA (R00236, EC 6.2.1.1). Catalysed by acetyl-CoA synthetase: Mvol_0721.
  L-Cysteate <=> 3-Sulfopyruvate. L-Cysteate + 2-Oxoglutarate <=> 3-Sulfopyruvate + L-Glutamate (R02433, EC 2.6.1.1). Catalysed by aspartate aminotransferase: Mvol_0758.
  3-Sulfinylpyruvate <=> 3-Sulfino-L-alanine. 3-Sulfino-L-alanine + 2-Oxoglutarate <=> 3-Sulfinylpyruvate + L-Glutamate (R02619, EC 2.6.1.1). Catalysed by aspartate aminotransferase: Mvol_0758.
  Mercaptopyruvate <=> L-Cysteine. L-Cysteine + 2-Oxoglutarate <=> Mercaptopyruvate + Glutamate (R00896, EC 2.6.1.1). Catalysed by aspartate aminotransferase: Mvol_0758.
  Phosphoenolpyruvate <=> Enolpyruvoyl-2-diphospho-5'-guanosine. Phosphoenolpyruvate + GTP <=> Enolpyruvoyl-2-diphospho-5'-guanosine + Diphosphate (R12646, EC 2.7.7.105). Catalysed by 2-phospho-L-lactate/phosphoenolpyruvate guanylyltransferase: Mvol_1513.
  Enolpyruvoyl-2-diphospho-5'-guanosine <=> Dehydro coenzyme F420-0. Enolpyruvoyl-2-diphospho-5'-guanosine + 7,8-Didemethyl-8-hydroxy-5-deazariboflavin <=> GMP + Dehydro coenzyme F420-0 (R12648, EC 2.7.8.28). Catalysed by LPPG:FO 2-phospho-L-lactate transferase: Mvol_1651.
  2-Oxoglutarate <=> Succinyl-CoA. 2-Oxoglutarate + CoA + NAD+ <=> Succinyl-CoA + CO2 + NADH + H+ (R08549, EC 1.2.1.105). Catalysed by dihydrolipoyl dehydrogenase: Mvol_0623.
  D-Glutamate <=> D-Glutamine. D-Glutamine + H2O <=> D-Glutamate + Ammonia (R01579, EC 3.5.1.2). Catalysed by phosphoribosylformylglycinamidine synthase subunit PurQ / glutaminase: Mvol_0287.
  5'-Methylthioadenosine <=> 5'-S-Methyl-5'-thioinosine. 5'-Methylthioadenosine + H2O <=> 5'-S-Methyl-5'-thioinosine + Ammonia (R09660, EC 3.5.4.31). Catalysed by 5-methylthioadenosine/S-adenosylhomocysteine deaminase: Mvol_1609.
  5'-S-Methyl-5'-thioinosine <=> S-Methyl-5-thio-D-ribose 1-phosphate. 5'-S-Methyl-5'-thioinosine + Orthophosphate <=> Hypoxanthine + S-Methyl-5-thio-D-ribose 1-phosphate (R09668, EC 2.4.2.44). Catalysed by 5'-methylthioinosine phosphorylase: Mvol_1473.
  Itaconate <=> Itaconyl-CoA. ATP + Itaconate + CoA <=> ADP + Orthophosphate + Itaconyl-CoA (R02404, EC 6.2.1.5). Catalysed by succinyl-CoA synthetase alpha subunit: Mvol_0421; succinyl-CoA synthetase beta subunit: Mvol_0930.
  D-Fructose 1,6-bisphosphate <=> 6-Deoxy-5-ketofructose 1-phosphate. Methylglyoxal + D-Fructose 1,6-bisphosphate <=> D-Glyceraldehyde 3-phosphate + 6-Deoxy-5-ketofructose 1-phosphate (R10049, EC 2.2.1.11). Catalysed by fructose-bisphosphate aldolase / 6-deoxy-5-ketofructose 1-phosphate synthase: Mvol_1341.
  6-Deoxy-5-ketofructose 1-phosphate <=> 2-Amino-3,7-dideoxy-D-threo-hept-6-ulosonic acid. L-Aspartate 4-semialdehyde + 6-Deoxy-5-ketofructose 1-phosphate <=> 2-Amino-3,7-dideoxy-D-threo-hept-6-ulosonic acid + Hydroxypyruvaldehyde phosphate (R08568, EC 2.2.1.10). Catalysed by fructose-bisphosphate aldolase / 2-amino-3,7-dideoxy-D-threo-hept-6-ulosonate synthase: Mvol_0365.
  2-Amino-3,7-dideoxy-D-threo-hept-6-ulosonic acid <=> 3-Dehydroquinate. 2-Amino-3,7-dideoxy-D-threo-hept-6-ulosonic acid + H2O + NAD+ <=> 3-Dehydroquinate + Ammonia + NADH + H+ (R08569, EC 1.4.1.24). Catalysed by 3-dehydroquinate synthase II: Mvol_1425.
  GTP <=> Guanosine 3'-diphosphate 5'-triphosphate. ATP + GTP <=> AMP + Guanosine 3'-diphosphate 5'-triphosphate (R00429, EC 2.7.6.5). Catalysed by GTP pyrophosphokinase: Mvol_1534.
  GTP <=> 3',5'-Cyclic GMP. GTP <=> 3',5'-Cyclic GMP + Diphosphate (R00434, EC 4.6.1.1). Catalysed by adenylate cyclase, class 2: Mvol_0357.
  GMP <=> Guanosine. ATP + Guanosine <=> ADP + GMP (R01228, EC 2.7.1.73). Catalysed by nucleoside kinase: Mvol_1641.
  Xanthosine 5'-phosphate <=> Xanthosine. Xanthosine 5'-phosphate + H2O <=> Xanthosine + Orthophosphate (R02719, EC 3.1.3.5). Catalysed by 5'/3'-nucleotidase: Mvol_0166.
  dGTP <=> dGMP. dGTP + H2O <=> dGMP + Diphosphate (R01855, EC 3.6.1.-). Catalysed by XTP/dITP diphosphohydrolase: Mvol_1457.
  Deoxyguanosine <=> dGMP. dGMP + H2O <=> Deoxyguanosine + Orthophosphate (R01968, EC 3.1.3.5). Catalysed by 5'/3'-nucleotidase: Mvol_0166.
  GTP <=> 2-Amino-5-formylamino-6-(5-phospho-D-ribosylamino)pyrimidin-4(3H)-one. GTP + 3 H2O <=> 2-Amino-5-formylamino-6-(5-phospho-D-ribosylamino)pyrimidin-4(3H)-one + 2 Orthophosphate (R07306, EC 3.5.4.29). Catalysed by GTP cyclohydrolase IIa: Mvol_1650.
  2-Amino-5-formylamino-6-(5-phospho-D-ribosylamino)pyrimidin-4(3H)-one <=> 2,5-Diamino-6-(5-phospho-D-ribosylamino)pyrimidin-4(3H)-one. 2-Amino-5-formylamino-6-(5-phospho-D-ribosylamino)pyrimidin-4(3H)-one + H2O <=> 2,5-Diamino-6-(5-phospho-D-ribosylamino)pyrimidin-4(3H)-one + Formate (R09374, EC 3.5.1.102). Catalysed by 2-amino-5-formylamino-6-ribosylaminopyrimidin-4(3H)-one 5'-monophosphate deformylase: Mvol_1322.
  GTP <=> 7,8-Dihydroneopterin 2',3'-cyclic phosphate. GTP + H2O <=> 7,8-Dihydroneopterin 2',3'-cyclic phosphate + Formate + Diphosphate (R10348, EC 3.5.4.39). Catalysed by GTP cyclohydrolase IV: Mvol_1397.
  7,8-Dihydroneopterin 2',3'-cyclic phosphate <=> Dihydroneopterin phosphate. 7,8-Dihydroneopterin 2',3'-cyclic phosphate + H2O <=> Dihydroneopterin phosphate (R10344, EC 3.1.4.56). Catalysed by 7,8-dihydroneopterin 2',3'-cyclic phosphate phosphodiesterase: Mvol_1222.
  7,8-Dihydroneopterin 2',3'-cyclic phosphate <=> 7,8-Dihydroneopterin 2'-phosphate. 7,8-Dihydroneopterin 2',3'-cyclic phosphate + H2O <=> 7,8-Dihydroneopterin 2'-phosphate (R10345, EC 3.1.4.56). Catalysed by 7,8-dihydroneopterin 2',3'-cyclic phosphate phosphodiesterase: Mvol_1222.
  GTP <=> dGTP. GTP + Formate <=> dGTP + CO2 + H2O (R11633, EC 1.1.98.6). Catalysed by ribonucleoside-triphosphate reductase (formate): Mvol_1467.
  AMP <=> Adenine. AMP + Diphosphate <=> Adenine + 5-Phospho-alpha-D-ribose 1-diphosphate (R00190, EC 2.4.2.7). Catalysed by adenine phosphoribosyltransferase: Mvol_0959, Mvol_1560.
  ATP <=> 3',5'-Cyclic AMP. ATP <=> 3',5'-Cyclic AMP + Diphosphate (R00089, EC 4.6.1.1). Catalysed by adenylate cyclase, class 2: Mvol_0357.
  dADP <=> dAMP. ATP + dAMP <=> ADP + dADP (R01547, EC 2.7.4.3). Catalysed by adenylate kinase: Mvol_0902; adenylate kinase: Mvol_1103.
  dAMP <=> Deoxyadenosine. dAMP + H2O <=> Deoxyadenosine + Orthophosphate (R02088, EC 3.1.3.5). Catalysed by 5'/3'-nucleotidase: Mvol_0166.
  ATP <=> dATP. ATP + Formate <=> dATP + CO2 + H2O (R11634, EC 1.1.98.6). Catalysed by ribonucleoside-triphosphate reductase (formate): Mvol_1467.
  1-(5'-Phosphoribosyl)-5-amino-4-imidazolecarboxamide <=> 5-Amino-4-imidazolecarboxyamide. 1-(5'-Phosphoribosyl)-5-amino-4-imidazolecarboxamide + Diphosphate <=> 5-Amino-4-imidazolecarboxyamide + 5-Phospho-alpha-D-ribose 1-diphosphate (R04378, EC 2.4.2.7). Catalysed by adenine phosphoribosyltransferase: Mvol_0959, Mvol_1560.
  IMP <=> Inosine. ATP + Inosine <=> ADP + IMP (R01131, EC 2.7.1.73). Catalysed by nucleoside kinase: Mvol_1641.
  3-Methyl-2-oxobutanoic acid <=> L-Valine. L-Valine + Pyruvate <=> 3-Methyl-2-oxobutanoic acid + L-Alanine (R01215, EC 2.6.1.66). Catalysed by alanine-synthesizing transaminase: Mvol_0964.
  2-Oxobutanoate <=> Propanoyl-CoA. 2 Oxidized ferredoxin + 2-Oxobutanoate + CoA <=> 2 Reduced ferredoxin + Propanoyl-CoA + CO2 + 2 H+ (R01199, EC 1.2.7.1). Catalysed by pyruvate ferredoxin oxidoreductase alpha subunit: Mvol_1075; pyruvate ferredoxin oxidoreductase beta subunit: Mvol_1074; pyruvate ferredoxin oxidoreductase delta subunit: Mvol_1076; pyruvate ferredoxin oxidoreductase gamma subunit: Mvol_1077.
  (S)-3-Methyl-2-oxopentanoic acid <=> (S)-2-Methylbutanoyl-CoA. (S)-3-Methyl-2-oxopentanoic acid + CoA + 2 Oxidized ferredoxin <=> (S)-2-Methylbutanoyl-CoA + CO2 + 2 Reduced ferredoxin + H+ (R08567, EC 1.2.7.7). Catalysed by 2-oxoisovalerate ferredoxin oxidoreductase alpha subunit: Mvol_0719; 2-oxoisovalerate ferredoxin oxidoreductase beta subunit: Mvol_0718; 2-oxoisovalerate ferredoxin oxidoreductase delta subunit: Mvol_0720.
  D-Fructose 1-phosphate <=> Glycerone phosphate. D-Fructose 1-phosphate <=> Glycerone phosphate + D-Glyceraldehyde (R02568, EC 4.1.2.13). Catalysed by fructose 1,6-bisphosphate aldolase/phosphatase: Mvol_1197; fructose-bisphosphate aldolase / 6-deoxy-5-ketofructose 1-phosphate synthase: Mvol_1341; fructose-bisphosphate aldolase / 2-amino-3,7-dideoxy-D-threo-hept-6-ulosonate synthase: Mvol_0365.
  D-Fructose 1-phosphate <=> 6-Deoxy-5-ketofructose 1-phosphate. Methylglyoxal + D-Fructose 1-phosphate <=> D-Glyceraldehyde + 6-Deoxy-5-ketofructose 1-phosphate (R10050, EC 2.2.1.11). Catalysed by fructose-bisphosphate aldolase / 6-deoxy-5-ketofructose 1-phosphate synthase: Mvol_1341.
  beta-D-Glucose <=> beta-D-Glucose 6-phosphate. beta-D-Glucose + ADP <=> beta-D-Glucose 6-phosphate + AMP (R09086, EC 2.7.1.147). Catalysed by ADP-dependent phosphofructokinase/glucokinase: Mvol_0050, Mvol_0110.
  CMP <=> Cytidine. CMP + H2O <=> Cytidine + Orthophosphate (R00511, EC 3.1.3.5). Catalysed by 5'/3'-nucleotidase: Mvol_0166.
  CMP <=> Cytidine. ATP + Cytidine <=> ADP + CMP (R00513, EC 2.7.1.213). Catalysed by nucleoside kinase: Mvol_1641.
  CDP <=> CMP. ATP + CMP <=> ADP + CDP (R00512, EC 2.7.4.25). Catalysed by CMP/dCMP kinase: Mvol_0662.
  dUDP <=> dUMP. ATP + dUMP <=> ADP + dUDP (R02098, EC 2.7.4.9). Catalysed by dTMP kinase: Mvol_1015.
  dUTP <=> UTP. UTP + Formate <=> dUTP + CO2 + H2O (R11635, EC 1.1.98.6). Catalysed by ribonucleoside-triphosphate reductase (formate): Mvol_1467.
  dCTP <=> dUMP. dCTP + 2 H2O <=> dUMP + Diphosphate + Ammonia (R07307, EC 3.5.4.30). Catalysed by dCTP deaminase (dUMP-forming): Mvol_1036.
  CTP <=> dCTP. CTP + Formate <=> dCTP + CO2 + H2O (R11636, EC 1.1.98.6). Catalysed by ribonucleoside-triphosphate reductase (formate): Mvol_1467.
  L-Serine <=> Dehydroalanine. L-Serine <=> Dehydroalanine + H2O (R00590, EC 4.3.1.17). Catalysed by L-serine dehydratase: Mvol_0778.
  Uroporphyrinogen I <=> Coproporphyrinogen I. Uroporphyrinogen I <=> Coproporphyrinogen I + 4 CO2 (R04972, EC 4.1.1.37). Catalysed by uroporphyrinogen decarboxylase: Mvol_1575, Mvol_1576.
  Protoporphyrin <=> Magnesium protoporphyrin. ATP + Protoporphyrin + Magnesium cation + H2O <=> ADP + Orthophosphate + Magnesium protoporphyrin + 2 H+ (R03877, EC 6.6.1.1). Catalysed by magnesium chelatase subunit I: Mvol_0688.
  UMP <=> Uridine. UMP + H2O <=> Uridine + Orthophosphate (R00963, EC 3.1.3.5). Catalysed by 5'/3'-nucleotidase: Mvol_0166.
  UMP <=> Uracil. UMP + Diphosphate <=> Uracil + 5-Phospho-alpha-D-ribose 1-diphosphate (R00966, EC 2.4.2.9). Catalysed by uracil phosphoribosyltransferase: Mvol_0668.
  Riboflavin <=> FMN. CTP + Riboflavin <=> CDP + FMN (R08574, EC 2.7.1.161). Catalysed by riboflavin kinase, archaea type: Mvol_1472.
  Thiamin diphosphate <=> Thiamin triphosphate. Thiamin diphosphate + ADP <=> Thiamin triphosphate + AMP (R11319, EC 2.7.4.3). Catalysed by adenylate kinase: Mvol_0902.
  L-Aspartate 4-semialdehyde <=> L-Homocysteine. Hydrogen sulfide + L-Aspartate 4-semialdehyde + 2 Reduced ferredoxin + 2 H+ <=> L-Homocysteine + H2O + 2 Oxidized ferredoxin (R12505, EC 2.8.1.16). Catalysed by L-aspartate semialdehyde sulfurtransferase: Mvol_1031; L-aspartate semialdehyde sulfurtransferase ferredoxin: Mvol_1032.
  Nicotinate D-ribonucleotide <=> Nicotinate D-ribonucleoside. Nicotinate D-ribonucleotide + H2O <=> Nicotinate D-ribonucleoside + Orthophosphate (R03346, EC 3.1.3.5). Catalysed by 5'/3'-nucleotidase: Mvol_0166.
  NAD+ <=> NADP+. ATP + NAD+ <=> ADP + NADP+ (R00104, EC 2.7.1.23). Catalysed by NAD+ kinase: Mvol_1611.
  dCDP <=> dCMP. ATP + dCMP <=> ADP + dCDP (R01665, EC 2.7.4.25). Catalysed by CMP/dCMP kinase: Mvol_0662.
  4-Methyl-2-oxopentanoate <=> 3-Methylbutanoyl-CoA. 4-Methyl-2-oxopentanoate + CoA + 2 Oxidized ferredoxin <=> 3-Methylbutanoyl-CoA + CO2 + 2 Reduced ferredoxin + H+ (R08566, EC 1.2.7.7). Catalysed by 2-oxoisovalerate ferredoxin oxidoreductase alpha subunit: Mvol_0719; 2-oxoisovalerate ferredoxin oxidoreductase beta subunit: Mvol_0718; 2-oxoisovalerate ferredoxin oxidoreductase delta subunit: Mvol_0720.
  Formylmethanofuran <=> Formate. Formylmethanofuran + H2O <=> Formate + Methanofuran (R08060, EC 1.2.7.12). Catalysed by formylmethanofuran dehydrogenase subunit A: Mvol_0741, Mvol_0874; formylmethanofuran dehydrogenase subunit B: Mvol_0743, Mvol_1269; formylmethanofuran dehydrogenase subunit C: Mvol_0742, Mvol_0873; formylmethanofuran dehydrogenase subunit D: Mvol_0875; 4Fe-4S ferredoxin: Mvol_0878; 4Fe-4S ferredoxin: Mvol_0877; 4Fe-4S ferredoxin: Mvol_0876; formylmethanofuran dehydrogenase subunit E: Mvol_0726, Mvol_0740.
  Formate <=> CO2. Formate + Coenzyme F420 <=> CO2 + Reduced coenzyme F420 (R10797, EC 1.17.98.3). Catalysed by formate dehydrogenase (coenzyme F420) beta subunit: Mvol_0702, Mvol_0818; formate dehydrogenase (coenzyme F420) alpha subunit: Mvol_0703, Mvol_0819.
  Links Coenzyme M + 5-Methyl-H4SPT and 2-(Methylthio)ethanesulfonate + Tetrahydrosarcinapterin. 5-Methyl-H4SPT + Coenzyme M + 2 Sodium cation(side 1) <=> Tetrahydrosarcinapterin + 2-(Methylthio)ethanesulfonate + 2 Sodium cation(side 2) (R12291, EC 7.2.1.4). Catalysed by tetrahydromethanopterin S-methyltransferase subunit A: Mvol_1133, Mvol_1134; tetrahydromethanopterin S-methyltransferase subunit B: Mvol_1132; tetrahydromethanopterin S-methyltransferase subunit C: Mvol_1131; tetrahydromethanopterin S-methyltransferase subunit D: Mvol_1130; tetrahydromethanopterin S-methyltransferase subunit E: Mvol_1129; tetrahydromethanopterin S-methyltransferase subunit G: Mvol_1135; tetrahydromethanopterin S-methyltransferase subunit H: Mvol_1136.
  Indole <=> L-Tryptophan. L-Serine + Indole <=> L-Tryptophan + H2O (R00674, EC 4.2.1.20). Catalysed by tryptophan synthase alpha chain: Mvol_0574; tryptophan synthase beta chain: Mvol_0575.
  Thymidine <=> dTMP. dTMP + H2O <=> Thymidine + Orthophosphate (R01569, EC 3.1.3.5). Catalysed by 5'/3'-nucleotidase: Mvol_0166.
  Coenzyme F420 <=> Coenzyme F420-3. ATP + Coenzyme F420 + L-Glutamate <=> ADP + Coenzyme F420-3 + Orthophosphate (R09401, EC 6.3.2.32). Catalysed by gamma-F420-2:alpha-L-glutamate ligase: Mvol_1166, Mvol_1455.
  7,8-Diaminononanoate <=> 8-Amino-7-(carboxyamino)nonanoate. 7,8-Diaminononanoate + CO2 <=> 8-Amino-7-(carboxyamino)nonanoate (R12933, EC 6.3.3.3). Catalysed by dethiobiotin synthetase: Mvol_1145.
  Biotin <=> Biotinyl-5'-AMP. ATP + Biotin <=> Diphosphate + Biotinyl-5'-AMP (R01074, EC 6.3.4.15). Catalysed by BirA family transcriptional regulator, biotin operon repressor / biotin---[acetyl-CoA-carboxylase] ligase: Mvol_1511.
  Biotinyl-5'-AMP <=> Holo-[carboxylase]. Biotinyl-5'-AMP + Apo-[carboxylase] <=> AMP + Holo-[carboxylase] (R05145, EC 6.3.4.15). Catalysed by BirA family transcriptional regulator, biotin operon repressor / biotin---[acetyl-CoA-carboxylase] ligase: Mvol_1511.
  HCO3- <=> CO2. HCO3- + H+ <=> CO2 + H2O (R10092, EC 4.2.1.1). Catalysed by carbonic anhydrase: Mvol_0820.
  Starch <=> Dextrin. Starch <=> Dextrin + Maltose (R02112, EC 3.2.1.1). Catalysed by alpha-amylase: Mvol_0053, Mvol_0113.
  Maltodextrin <=> Maltose. Maltodextrin + H2O <=> Maltose (R11262, EC 3.2.1.1). Catalysed by alpha-amylase: Mvol_0053, Mvol_0113.
  S-Adenosyl-L-homocysteine <=> S-Inosyl-L-homocysteine. S-Adenosyl-L-homocysteine + H2O <=> S-Inosyl-L-homocysteine + Ammonia (R00193, EC 3.5.4.28). Catalysed by 5-methylthioadenosine/S-adenosylhomocysteine deaminase: Mvol_1609.
  S-Inosyl-L-homocysteine <=> L-Homocysteine. S-Inosyl-L-homocysteine + H2O <=> Inosine + L-Homocysteine (R12588, EC 3.13.1.9). Catalysed by S-inosyl-L-homocysteine hydrolase: Mvol_0942.
  Reduced FMN <=> Prenylated FMNH2. Dimethylallyl phosphate + Reduced FMN <=> Prenylated FMNH2 + Orthophosphate (R11225, EC 2.5.1.129). Catalysed by flavin prenyltransferase: Mvol_1122.
  Molybdoenzyme molybdenum cofactor <=> Guanylyl molybdenum cofactor. Molybdoenzyme molybdenum cofactor + GTP <=> Guanylyl molybdenum cofactor + Diphosphate (R11581, EC 2.7.7.77). Catalysed by molybdenum cofactor guanylyltransferase: Mvol_0131.
  Propanoate <=> Propanoyl-CoA. ATP + Propanoate + CoA <=> ADP + Orthophosphate + Propanoyl-CoA (R00920, EC 6.2.1.13). Catalysed by acetate---CoA ligase (ADP-forming): Mvol_1194.
  Propanoate <=> Propanoyl-CoA. ATP + Propanoate + CoA <=> AMP + Diphosphate + Propanoyl-CoA (R00925, EC 6.2.1.1). Catalysed by acetyl-CoA synthetase: Mvol_0721.
  D-Glucose 6-phosphate <=> D-Fructose 6-phosphate (R00771, EC 5.3.1.9). Catalysed by glucose-6-phosphate isomerase: Mvol_0051, Mvol_0111.
  L-Fuculose 1-phosphate <=> Glycerone phosphate. L-Fuculose 1-phosphate <=> Glycerone phosphate + (S)-Lactaldehyde (R02262, EC 4.1.2.17). Catalysed by L-fuculose-phosphate aldolase: Mvol_0994.
  L-Asparagine <=> L-Aspartate. ATP + L-Aspartate + L-Glutamine + H2O <=> AMP + Diphosphate + L-Asparagine + L-Glutamate (R00578, EC 6.3.5.4). Catalysed by asparagine synthase (glutamine-hydrolysing): Mvol_0940.
  ITP <=> IDP. ITP + H2O <=> IDP + Orthophosphate (R00719, EC 3.6.1.73). Catalysed by inosine/xanthosine triphosphatase: Mvol_1691.
  ITP <=> IMP. ITP + H2O <=> IMP + Diphosphate (R00720, EC 3.6.1.66). Catalysed by XTP/dITP diphosphohydrolase: Mvol_1457.
  ITP <=> IDP. ATP + IDP <=> ADP + ITP (R00722, EC 2.7.4.6). Catalysed by nucleoside-diphosphate kinase: Mvol_1361.
  Deoxycytidine <=> dCMP. dCMP + H2O <=> Deoxycytidine + Orthophosphate (R01664, EC 3.1.3.5). Catalysed by 5'/3'-nucleotidase: Mvol_0166.
  (S)-Lactaldehyde <=> (S)-Lactate. (S)-Lactaldehyde + NAD+ + H2O <=> (S)-Lactate + NADH + H+ (R01446, EC 1.2.1.22). Catalysed by lactaldehyde dehydrogenase: Mvol_1617.
  Nicotinamide-beta-riboside <=> Nicotinamide D-ribonucleotide. Nicotinamide D-ribonucleotide + H2O <=> Nicotinamide-beta-riboside + Orthophosphate (R02323, EC 3.1.3.5). Catalysed by 5'/3'-nucleotidase: Mvol_0166.
  Nicotinamide D-ribonucleotide <=> NAD+. ATP + Nicotinamide D-ribonucleotide <=> Diphosphate + NAD+ (R00137, EC 2.7.7.1). Catalysed by nicotinamide-nucleotide adenylyltransferase: Mvol_1146.
  Deoxyuridine <=> dUMP. dUMP + H2O <=> Deoxyuridine + Orthophosphate (R02102, EC 3.1.3.5). Catalysed by 5'/3'-nucleotidase: Mvol_0166.
  beta-D-Fructose 6-phosphate <=> alpha-D-Glucose 6-phosphate. alpha-D-Glucose 6-phosphate <=> beta-D-Fructose 6-phosphate (R02740, EC 5.3.1.9). Catalysed by glucose-6-phosphate isomerase: Mvol_0051, Mvol_0111.
  XTP <=> Xanthosine 5'-phosphate. XTP + H2O <=> Xanthosine 5'-phosphate + Diphosphate (R02720, EC 3.6.1.66). Catalysed by XTP/dITP diphosphohydrolase: Mvol_1457.
  Reduced coenzyme F420 <=> Coenzyme F420. Coenzyme F420 + Hydrogen <=> Reduced coenzyme F420 (R03025, EC 1.12.98.1). Catalysed by coenzyme F420 hydrogenase subunit alpha: Mvol_0587, Mvol_0991; coenzyme F420 hydrogenase subunit beta: Mvol_0590, Mvol_0988, Mvol_1429; coenzyme F420 hydrogenase subunit delta: Mvol_0588, Mvol_0932, Mvol_0990; coenzyme F420 hydrogenase subunit gamma: Mvol_0589, Mvol_0989.
  3'-AMP <=> Adenosine. 3'-AMP + H2O <=> Adenosine + Orthophosphate (R01562, EC 3.1.3.6). Catalysed by 5'/3'-nucleotidase: Mvol_0166.
  3'-UMP <=> Uridine. 3'-UMP + H2O <=> Uridine + Orthophosphate (R01877, EC 3.1.3.6). Catalysed by 5'/3'-nucleotidase: Mvol_0166.
  Carbamate <=> Carbamoyl phosphate. ATP + Carbamate <=> ADP + Carbamoyl phosphate (R01395, EC 6.3.5.5). Catalysed by carbamoyl-phosphate synthase large subunit: Mvol_0245; carbamoyl-phosphate synthase small subunit: Mvol_1173.
  Hydrogen selenide <=> Selenophosphoric acid. ATP + Hydrogen selenide + H2O <=> AMP + Selenophosphoric acid + Orthophosphate (R03595, EC 2.7.9.3). Catalysed by selenide, water dikinase: Mvol_0428.
  Selenophosphoric acid <=> L-Selenocysteinyl-tRNA(Sec). L-Seryl-tRNA(Sec) + Selenophosphoric acid <=> L-Selenocysteinyl-tRNA(Sec) + Orthophosphate (R08219, EC 2.9.1.1). Catalysed by L-seryl-tRNA(Ser) seleniumtransferase: Mvol_1405.
  Selenophosphoric acid <=> L-Selenocysteinyl-tRNA(Sec). O-Phosphoseryl-tRNA(Sec) + Selenophosphoric acid + H2O <=> L-Selenocysteinyl-tRNA(Sec) + 2 Orthophosphate (R08224, EC 2.9.1.2). Catalysed by O-phospho-L-seryl-tRNASec:L-selenocysteinyl-tRNA synthase: Mvol_0257.
  Glutaminyl-tRNA <=> L-Glutamyl-tRNA(Gln). Glutaminyl-tRNA + L-Glutamate + Orthophosphate + ADP <=> L-Glutamyl-tRNA(Gln) + L-Glutamine + ATP + H2O (R03905, EC 6.3.5.7). Catalysed by aspartyl-tRNA(Asn)/glutamyl-tRNA(Gln) amidotransferase subunit A: Mvol_1080; aspartyl-tRNA(Asn)/glutamyl-tRNA(Gln) amidotransferase subunit B: Mvol_0900; aspartyl-tRNA(Asn)/glutamyl-tRNA(Gln) amidotransferase subunit C: Mvol_0135; glutamyl-tRNA(Gln) amidotransferase subunit E: Mvol_0269; glutamyl-tRNA(Gln) amidotransferase subunit D: Mvol_0270.
  3'-CMP <=> Cytidine. 3'-CMP + H2O <=> Cytidine + Orthophosphate (R02370, EC 3.1.3.6). Catalysed by 5'/3'-nucleotidase: Mvol_0166.
  Selenohomocysteine <=> L-Selenomethionine. Selenohomocysteine + 5-Methyltetrahydropteroyltri-L-glutamate <=> L-Selenomethionine + Tetrahydropteroyltri-L-glutamate (R09365, EC 2.1.1.14). Catalysed by 5-methyltetrahydropteroyltriglutamate--homocysteine methyltransferase: Mvol_1654.
  L-Selenomethionine <=> Selenomethionyl-tRNA(Met). ATP + L-Selenomethionine + tRNA(Met) <=> AMP + Diphosphate + Selenomethionyl-tRNA(Met) (R04773, EC 6.1.1.10). Catalysed by methionyl-tRNA synthetase: Mvol_1719.
  Guanosine 3'-phosphate <=> Guanosine. Guanosine 3'-phosphate + H2O <=> Guanosine + Orthophosphate (R02148, EC 3.1.3.6). Catalysed by 5'/3'-nucleotidase: Mvol_0166.
  Cobalt-precorrin 3 <=> Cobalt-precorrin 4. Cobalt-precorrin 3 + S-Adenosyl-L-methionine <=> Cobalt-precorrin 4 + S-Adenosyl-L-homocysteine (R05809, EC 2.1.1.131). Catalysed by precorrin-3B C17-methyltransferase / cobalt-factor III methyltransferase: Mvol_1011.
  (S)-2-Aminobutanoate <=> 2-Oxobutanoate. (S)-2-Aminobutanoate + 2-Oxoglutarate <=> 2-Oxobutanoate + L-Glutamate (R10991, EC 2.6.1.42). Catalysed by branched-chain amino acid aminotransferase: Mvol_1333.

## Other genes on the map
  Mvol_0921: methyl coenzyme M reductase system, component A2 [K00400]
  Mvol_1250: ABC transporter related protein [K00400]
  Mvol_0185: ATP synthase H subunit [K02107]
  Mvol_0191: ATP synthase, A subunit [K02117; EC 7.1.2.2, 7.2.2.1]
  Mvol_0192: H(+)-transporting two-sector ATPase [K02118]
  Mvol_0189: ATP synthase A1, C subunit [K02119]
  Mvol_0193: V-type ATPase, D subunit [K02120]
  Mvol_0188: H+transporting two-sector ATPase E subunit [K02121]
  Mvol_0190: Vacuolar H+transporting two-sector ATPase F subunit [K02122]
  Mvol_0186: V-type ATPase 116 kDa subunit [K02123]
  Mvol_0187: H(+)-transporting two-sector ATPase [K02124]
  Mvol_1126: methyl-coenzyme M reductase I operon protein C [K03421]
  Mvol_1125: methyl-coenzyme M reductase operon protein D [K03422]
  Mvol_0210: ornithine cyclodeaminase [K28013; EC 4.3.1.12]

This pathway is Metabolic pathways - Methanococcus voltae.
KEGG pathway mvo01100

## Modules complete in this genome
  Lysine biosynthesis, DAP aminotransferase pathway, aspartate => lysine (M00527)
  Valine/isoleucine biosynthesis, pyruvate => valine / 2-oxobutanoate => isoleucine (M00019)
  Tryptophan biosynthesis, chorismate => tryptophan (M00023)
  Coenzyme M biosynthesis (M00358)
  C10-C20 isoprenoid biosynthesis, bacteria (M00364)
  C10-C20 isoprenoid biosynthesis, archaea (M00365)
  Ornithine biosynthesis, glutamate => ornithine (M00028)
  Adenine ribonucleotide biosynthesis, IMP => ADP,ATP (M00049)
  De novo pyrimidine biosynthesis, glutamine (+ PRPP) => UMP (M00051)
  Pyrimidine ribonucleotide biosynthesis, UMP => UDP/UTP,CDP/CTP (M00052)
  Polyamine biosynthesis, arginine => agmatine => putrescine => spermidine (M00133)
  PRPP biosynthesis, ribose-5P => PRPP (M00005)
  Pentose phosphate pathway, non-oxidative phase, fructose-6P => ribose-5P (M00007)
  Threonine biosynthesis, aspartate => homoserine => threonine (M00018)
  F420 biosynthesis, archaea (M00378)
  Biotin biosynthesis, pimeloyl-ACP/CoA => biotin (M00123)
  Incomplete reductive citrate cycle, acetyl-CoA => oxoglutarate (M00620)
  2-Oxocarboxylic acid chain extension, 2-oxoglutarate => 2-oxoadipate => 2-oxopimelate => 2-oxosuberate (M00608)
  Methanogenesis, CO2 => methane (M00567)
  V/A-type ATPase, prokaryotes (M00159)
  Biotin biosynthesis, BioW pathway, pimelate => pimeloyl-CoA => biotin (M00577)
  Pyruvate oxidation, pyruvate => acetyl-CoA (M00307)
  C5 isoprenoid biosynthesis, mevalonate pathway, archaea (M00849)
  Arginine biosynthesis, ornithine => arginine (M00844)
  Molybdenum cofactor biosynthesis, GTP => molybdenum cofactor (M00880)
  UDP-GlcNAc biosynthesis, prokaryotes, Fru-6P => UDP-GlcNAc (M00909)
  Pyridoxal phosphate biosynthesis, R5P + glyceraldehyde-3P + glutamine => pyridoxal-P (M00916)
  Thiamine biosynthesis, archaea, AIR (+ NAD+) => TMP/TPP (M00896)
  Thiamine salvage pathway, HMP/HET => TMP (M00899)
  Cobalamin biosynthesis, anaerobic, uroporphyrinogen III => sirohydrochlorin => cobyrinate a,c-diamide (M00924)
  UDP-ManNAcA biosynthesis, UDP-GlcNAc => UDP-ManNAcA (M01014)

## Related pathways
  Glycolysis / Gluconeogenesis; Citrate cycle (TCA cycle); Pentose phosphate pathway; Pentose and glucuronate interconversions; Fructose and mannose metabolism; Galactose metabolism; Fatty acid degradation; Oxidative phosphorylation; Arginine biosynthesis; Purine metabolism; Pyrimidine metabolism; Alanine, aspartate and glutamate metabolism; Glycine, serine and threonine metabolism; Monobactam biosynthesis; Cysteine and methionine metabolism; Valine, leucine and isoleucine degradation; Valine, leucine and isoleucine biosynthesis; Lysine biosynthesis; Lysine degradation; Arginine and proline metabolism; Histidine metabolism; Tyrosine metabolism; Phenylalanine metabolism; Tryptophan metabolism; Phenylalanine, tyrosine and tryptophan biosynthesis; Novobiocin biosynthesis; beta-Alanine metabolism; Selenocompound metabolism; D-Amino acid metabolism; Glutathione metabolism; Starch and sucrose metabolism; Amino sugar and nucleotide sugar metabolism; Teichoic acid biosynthesis; Glycerophospholipid metabolism; Pyruvate metabolism; Glyoxylate and dicarboxylate metabolism; Nitrotoluene degradation; Propanoate metabolism; Butanoate metabolism; C5-Branched dibasic acid metabolism; Methane metabolism; Carbon fixation by Calvin cycle; Other carbon fixation pathways; Thiamine metabolism; Riboflavin metabolism; Vitamin B6 metabolism; Nicotinate and nicotinamide metabolism; Pantothenate and CoA biosynthesis; Biotin metabolism; Lipoic acid metabolism; Folate biosynthesis; Porphyrin metabolism; Terpenoid backbone biosynthesis; Nitrogen metabolism; Sulfur metabolism; Biosynthesis of various plant secondary metabolites
